One subsystem of Generated by homology with MetaCyc database (JunGeng/Microbiota-D3), a genome-scale metabolic model of Haemophilus parainfluenzae ATCC 33392: 3 reactions and 2 genes.

- 1D-myo-inositol 1-monophosphate + H2O → myo-inositol + phosphate in the system. inositol-1-phosphate monophosphatase;myo-inositol 1-phosphate monophosphatase;inositol-1(or 4)-monophosphatase;myo-inositol-1-phosphate monophosphatase;inositol-phosphate phosphatase (EC 3.1.3.25), encoded by suhB.
- phytate + H2O → D-myo-inositol (1,2,4,5,6)-pentakisphosphate + phosphate in the system. myo-inositol-hexakisphosphate 3-phosphohydrolase;3-phytase (EC 3.1.3.8), encoded by I6H57_RS00490.
- 1D-myo-inositol 2-monophosphate + H2O → myo-inositol + phosphate in the system. myo-inositol-monophosphate phosphohydrolase;inositol monophosphatase (EC 3.1.3.25), encoded by suhB.

Genes: suhB, I6H57_RS00490

Subsystem: phytate degradation I